326522.8 (emmamglass/ProbioticsAndWomensHealth): Peptidoglycan biosynthesis
Organism: Neisseria animaloris
6 reactions and 12 genes.
The model file names no subsystems; reactions are grouped by the subsystem or pathway that their identifiers have in BiGG, VMH, KEGG or MetaCyc, so a group may be only a fragment of its pathway.
Identifiers like pfl:PFL_5894 are KEGG genes, often of other species, which seem to stand in for this genome's matching genes.

- Bactoprenyl diphosphate + H2O → Undecaprenylphosphate + Phosphate + 2 H+ in the cytosol. Undecaprenyl-diphosphate phosphohydrolase (EC 3.6.1.27), encoded by pfl:PFL_5894 or tmai:FVE67_06405 or psed:DM292_00360 or anc:GBB76_07745 or nzo:SAMEA4504057_2270.
- UDPMurAc(oyl-L-Ala-D-gamma-Glu-L-Lys-D-Ala-D-Ala) + Undecaprenylphosphate ⇌ MurAc(oyl-L-Ala-D-gamma-Glu-L-Lys-D-Ala-D-Ala)-diphospho- undecaprenol + UMP in the cytosol. Udpmurac(Oyl-L-Ala-D-Gamma-Glu-L-Lys-D-Ala-D-Ala):Undecaprenyl-Phosphate Phospho-N-Acetylmuramoyl-Pentapeptide-Transferase (EC 2.7.8.13), encoded by nci:NCTC10296_00545.
- Undecaprenylphosphate + UDP-N-acetylmuramoyl-L-alanyl-D-glutamyl-6-carboxy-L-lysyl-D-alanyl- D-alanine ⇌ Undecaprenyl-diphospho-N-acetylmuramoyl-L-alanyl-D-glutamyl-meso-2-6-diaminopimeloyl-D-alanyl-D-alanine + UMP in the cytosol. Udp-N-Acetylmuramoyl-L-Alanyl-Gamma-D-Glutamyl-Meso-2,6-Diaminopimeloyl-D-Alanyl-D-Alanine:Undecaprenyl-Phosphate Phospho-N-Acetylmuramoyl-Pentapeptide-Transferase (EC 2.7.8.13), encoded by nci:NCTC10296_00545.
- Undecaprenyl-diphospho-N-acetylmuramoyl-L-alanyl-D-glutamyl-meso-2-6-diaminopimeloyl-D-alanyl-D-alanine + UDP-N-acetylglucosamine ⇌ Undecaprenyl-diphospho-N-acetylmuramoyl--N-acetylglucosamine-L-ala-D-glu-meso-2-6-diaminopimeloyl-D-ala-D-ala + UDP in the cytosol. Udp-N-Acetyl-D-Glucosamine:Undecaprenyl-Diphospho-N-Acetylmuramoyl-L-Alanyl-Gamma-D-Glutamyl-Meso-2,6-Diaminopimeloyl-D-Alanyl-D-Alanine 4-Beta-N-Acetylglucosaminlytransferase (EC 2.4.1.227), encoded by nzo:SAMEA4504057_0382 or lxy:O159_16300.
- UDP-N-acetylglucosamine + MurAc(oyl-L-Ala-D-gamma-Glu-L-Lys-D-Ala-D-Ala)-diphospho- undecaprenol ⇌ Undecaprenyl-diphospho-N-acetylmuramoyl-(N-acetylglucosamine)-L-alanyl-gamma-D-glutamyl-L-lysyl-D-alanyl-D-alanine + UDP in the cytosol. Udp-N-Acetyl-D-Glucosamine:N-Acetyl-Alpha-D-Muramyl(Oyl-L-Ala-Gamma-D-Glu-L-Lys-D-Ala-D-Ala)-Diphosphoundecaprenol 4-Beta-N-Acetylglucosaminlytransferase (EC 2.4.1.227), encoded by nzo:SAMEA4504057_0382 or lxy:O159_16300.
- UDP-N-acetylmuramoyl-L-alanyl-D-glutamyl-L-lysine + ATP + Ala-Ala ⇌ UDP-N-acetylmuramoyl-L-alanyl-D-glutamyl-L-lysyl-D-alanyl-D-alanine + ADP + Phosphate + H+ in the cytosol. Udp-N-Acetylmuramoyl-L-Alanyl-D-Glutamyl-L-Lysine:Alanyl-D-Alanine Ligase (Adp-Forming) (EC 6.3.2.10), encoded by net:Neut_0908 or halk:CUU95_12670 or nwe:SAMEA3174300_1592 or hmo:HM1_1592.